Glyoxylate and dicarboxylate metabolism in Mahella australiensis 50-1 BON
Subsystem of KBase model GCF_000213255.1, a genome-scale metabolic model of Mahella australiensis 50-1 BON. It holds 10 reactions and 7 genes.
The model file names no subsystems; reactions are grouped by the subsystem or pathway that their identifiers have in BiGG, VMH, KEGG or MetaCyc, so a group may be only a fragment of its pathway.

1. (R)-Glycerate:NAD+ oxidoreductase (rxn01280_c0), EC 1.1.1.60
   NAD + Glycerate <=> NADH + H+ + Tartronate semialdehyde  (cytosol)
   Genes: MAHAU_RS02390

2. hydroxypyruvate aldose-ketose-isomerase (rxn01015_c0), EC 5.3.1.22
   Hydroxypyruvate <=> Tartronate semialdehyde  (cytosol)
   Genes: MAHAU_RS06450

3. (R)-Glycerate:NADP+ oxidoreductase (rxn01281_c0), EC 1.1.1.60
   NADP + Glycerate <=> NADPH + H+ + Tartronate semialdehyde  (cytosol)
   Genes: MAHAU_RS02390

4. (R,R)-tartrate hydro-lyase (oxaloacetate-forming) (rxn00245_c0), EC 4.2.1.32
   Tartrate => H2O + Oxaloacetate  (cytosol)
   Genes: MAHAU_RS09115 or MAHAU_RS09110

5. 4-hydroxy-2-oxoglutarate glyoxylate-lyase (pyruvate-forming) (rxn00328_c0), EC 4.1.3.16, 4.1.3.42
   4-Hydroxy-2-oxoglutarate <=> Pyruvate + Glyoxalate  (cytosol)
   Genes: MAHAU_RS05700

6. Glycolate:NADP+ oxidoreductase (rxn00324_c0), EC 1.1.1.26, 1.1.1.79
   NADP + Glycolate <=> NADPH + Glyoxalate + H+  (cytosol)
   Genes: MAHAU_RS06860

7. Glycolate:NAD+ oxidoreductase (rxn00512_c0), EC 1.1.1.26, 1.1.1.29, 1.1.99.14
   NAD + Glycolate <=> NADH + Glyoxalate + H+  (cytosol)
   Genes: MAHAU_RS06860

8. aldehyde dehydrogenase (glyoxylate, NAD) (rxn05734_c0)
   H2O + NAD + Glyoxalate <=> NADH + 2 H+ + Oxalate  (cytosol)
   Genes: MAHAU_RS06545

9. isocitrate glyoxylate-lyase (succinate-forming) (rxn00336_c0), EC 4.1.3.1
   Succinate + Glyoxalate => Isocitrate  (cytosol)

10. glycolaldehyde:NAD+ oxidoreductase (rxn00979_c0), EC 1.2.1.21
   H2O + NAD + Glycolaldehyde => NADH + 2 H+ + Glycolate  (cytosol)